bin_7_acI-B2 (celawson87/reverseEcology): Amino sugar and nucleotide sugar metabolism
Organism: an organism or community that the file does not name
9 reactions and 15 genes.
The model file names no subsystems; reactions are grouped by the subsystem or pathway that their identifiers have in BiGG, VMH, KEGG or MetaCyc, so a group may be only a fragment of its pathway.

1. Acetyl-CoA:D-glucosamine-1-phosphate N-acetyltransferase (rxn03638_c), EC 2.3.1.157
   Acetyl-CoA + D-Glucosamine1-phosphate -> CoA + H+ + N-Acetyl-D-glucosamine1-phosphate  (cytosol)
   Genes: (bin_7_acI-B2_CDS_2769 or bin_7_acI-B2_CDS_2730 or bin_7_acI-B2_CDS_2703 or bin_7_acI-B2_CDS_2552) and (bin_7_acI-B2_CDS_2769 or bin_7_acI-B2_CDS_2730 or bin_7_acI-B2_CDS_2703 or bin_7_acI-B2_CDS_2552)

2. UTP:N-acetyl-alpha-D-glucosamine-1-phosphate uridylyltransferase (rxn00293_c), EC 2.7.7.23
   UTP + N-Acetyl-D-glucosamine1-phosphate <-> PPi + UDP-N-acetylglucosamine  (cytosol)
   Genes: (bin_7_acI-B2_CDS_2769 or bin_7_acI-B2_CDS_2730 or bin_7_acI-B2_CDS_2703 or bin_7_acI-B2_CDS_2552) and (bin_7_acI-B2_CDS_2769 or bin_7_acI-B2_CDS_2730 or bin_7_acI-B2_CDS_2703 or bin_7_acI-B2_CDS_2552)

3. UDP-N-acetyl-D-glucosamine 4-epimerase (rxn00295_c), EC 5.1.3.2, 5.1.3.7
   UDP-N-acetylglucosamine <-> UDP-N-acetyl-D-galactosamine  (cytosol)
   Genes: bin_7_acI-B2_CDS_3362 or bin_7_acI-B2_CDS_2484 or bin_7_acI-B2_CDS_2236 or bin_7_acI-B2_CDS_2880 or bin_7_acI-B2_CDS_3109

4. UDP-N-acetyl-D-glucosamine 2-epimerase (rxn00292_c), EC 3.2.1.183, 5.1.3.14
   H2O + UDP-N-acetylglucosamine -> UDP + N-Acetyl-D-mannosamine  (cytosol)
   Genes: bin_7_acI-B2_CDS_2725

5. UDP-N-acetyl-D-glucosamine 2-epimerase (rxn00297_c), EC 5.1.3.14
   UDP-N-acetylglucosamine <-> UDP-N-acetyl-D-mannosamine  (cytosol)
   Genes: bin_7_acI-B2_CDS_2725

6. N-Acetyl-D-glucosamine-6-phosphate amidohydrolase (rxn01484_c), EC 3.5.1.25
   H2O + N-Acetyl-D-glucosamine 6-phosphate <-> Acetate + D-Glucosamine phosphate  (cytosol)
   Genes: bin_7_acI-B2_CDS_3793

7. D-Glucosamine-6-phosphate ketol-isomerase(deaminating) (rxn00552_c), EC 3.5.99.6
   H2O + D-Glucosamine phosphate -> NH3 + D-fructose-6-phosphate  (cytosol)
   Genes: bin_7_acI-B2_CDS_3791

8. CDPglucose 4,6-hydro-lyase (rxn01750_c), EC 4.2.1.45
   CDP-glucose -> H2O + CDP-4-dehydro-6-deoxy-D-glucose  (cytosol)
   Genes: bin_7_acI-B2_CDS_2499

9. UDP-N-acetylmuramate:NADP+ oxidoreductase (rxn02285_c), EC 1.1.1.158, 1.3.1.98
   NADP + UDP-MurNAc <-> NADPH + H+ + UDP-N-acetylglucosamine enolpyruvate  (cytosol)
   Genes: bin_7_acI-B2_CDS_3590 or bin_7_acI-B2_CDS_2267

Genes: bin_7_acI-B2_CDS_2769, bin_7_acI-B2_CDS_2730, bin_7_acI-B2_CDS_2703, bin_7_acI-B2_CDS_2552, bin_7_acI-B2_CDS_3362, bin_7_acI-B2_CDS_2484, bin_7_acI-B2_CDS_2236, bin_7_acI-B2_CDS_2880, bin_7_acI-B2_CDS_3109, bin_7_acI-B2_CDS_3791, bin_7_acI-B2_CDS_2725, bin_7_acI-B2_CDS_3793, bin_7_acI-B2_CDS_2499, bin_7_acI-B2_CDS_3590, bin_7_acI-B2_CDS_2267